Coproplasma_stercorigallinarum_corn_gapFilled_adapted (ParkinsonLab/Chicken_microbiome): pentose phosphate pathway (partial)
Organism: an organism or community that the file does not name
11 reactions and 2 genes.

1. D-Ribulose-5-phosphate 3-epimerase, EC 5.1.3.1
   D-Ribulose5-phosphate ⇌ D-Xylulose5-phosphate  (cytosol)
   Genes: k141_329_3_656

2. D-Fructose 6-phosphate:D-glyceraldehyde-3-phosphate glycolaldehyde transferase, EC 2.2.1.1
   D-fructose-6-phosphate + Glyceraldehyde3-phosphate ⇌ D-Xylulose5-phosphate + D-Erythrose4-phosphate  (cytosol)
   Genes: k141_903_398_2062

3. Sedoheptulose-7-phosphate:D-glyceraldehyde-3-phosphate glycolaldehyde transferase, EC 2.2.1.1
   Glyceraldehyde3-phosphate + Sedoheptulose7-phosphate ⇌ ribose-5-phosphate + D-Xylulose5-phosphate  (cytosol)
   Genes: k141_903_398_2062

4. sedoheptulose-7-phosphate:D-glyceraldehyde-3-phosphate glycolaldehydetransferase, EC 2.2.1.1
   ribose-5-phosphate + Aminofructose 6-phosphate ⇌ Sedoheptulose7-phosphate + Iminoerythrose 4-phosphate  (cytosol)
   Genes: k141_903_398_2062

5. D-Sedoheptulose-7-phosphate:thiamin diphosphate glycolaldehydetransferase, EC 2.2.1.1
   TPP + Sedoheptulose7-phosphate ⇌ ribose-5-phosphate + 2-(1,2-Dihydroxyethyl)-TPP  (cytosol)
   Genes: k141_903_398_2062

6. D-xylulose-5-phosphate:thiamin diphosphate glycolaldehydetransferase, EC 2.2.1.1
   TPP + D-Xylulose5-phosphate ⇌ Glyceraldehyde3-phosphate + 2-(1,2-Dihydroxyethyl)-TPP  (cytosol)
   Genes: k141_903_398_2062

7. Sedoheptulose-7-phosphate:D-glyceraldehyde-3-phosphate glycolaldehyde transferase, EC 2.2.1.1
   Glyceraldehyde3-phosphate + Sedoheptulose7-phosphate ⇌ D-Xylulose5-phosphate + alpha-D-Ribose 5-phosphate  (cytosol)
   Genes: k141_903_398_2062

8. beta-D-Fructose 6-phosphate:D-glyceraldehyde-3-phosphate glycolaldehyde transferase, EC 2.2.1.1
   Glyceraldehyde3-phosphate + 6-O-phosphonato-beta-D-fructofuranose ⇌ D-Xylulose5-phosphate + D-Erythrose4-phosphate  (cytosol)
   Genes: k141_903_398_2062

9. sedoheptulose-7-phosphate:D-glyceraldehyde-3-phosphate glycolaldehydetransferase, EC 2.2.1.1
   Aminofructose 6-phosphate + alpha-D-Ribose 5-phosphate ⇌ Sedoheptulose7-phosphate + Iminoerythrose 4-phosphate  (cytosol)
   Genes: k141_903_398_2062

10. D-Sedoheptulose-7-phosphate:thiamin diphosphate glycolaldehydetransferase, EC 2.2.1.1
   TPP + Sedoheptulose7-phosphate ⇌ 2-(1,2-Dihydroxyethyl)-TPP + alpha-D-Ribose 5-phosphate  (cytosol)
   Genes: k141_903_398_2062

11. Ribulose Phosphate 3 Epimerase, EC 5.1.3.1
   L-ribulose-5-phosphate ⇌ L-Xylulose 5-phosphate  (cytosol)
   Genes: k141_329_3_656